filtered-Reactions.tbl (DriesClose/Validation-PaRMMoSaHN): dTDP-alpha-D-mycaminose biosynthesis
Organism: an organism or community that the file does not name
3 reactions and 7 genes.

1. dTTP:alpha-D-glucose-1-phosphate thymidylyltransferase (rxn01675_c0), EC 2.7.7.24
   Glucose-1-phosphate + TTP <=> PPi + dTDPglucose  (cytosol)
   Genes: HFBJIN_13580 or HFBJIN_24235

2. dTDPglucose 4,6-hydro-lyase (rxn01997_c0), EC 4.2.1.46
   dTDPglucose => H2O + dTDP-4-oxo-6-deoxy-D-glucose  (cytosol)
   Genes: HFBJIN_13460 or HFBJIN_24225

3. dTDP-3-amino-3,6-dideoxy-alpha-D-glucopyranose:2-oxoglutarate aminotransferase (rxn04285_c0), EC 2.6.1.89
   L-Glutamate + dTDP-3-oxo-6-deoxy-D-glucose <=> 2-Oxoglutarate + dTDP-3-amino-3,6-dideoxy-D-glucose  (cytosol)
   Genes: HFBJIN_11470 or HFBJIN_13555 or HFBJIN_24825